One subsystem of Path2Models BMID000000141550, a genome-scale metabolic model of Carboxydothermus hydrogenoformans (strain Z-2901 / DSM 6008): 25 reactions and 24 genes.
The model assigns no subsystems; reactions are grouped by the KEGG pathway of their KEGG reaction, so a group may be only a fragment of its pathway. Arrows are two-way because the pipeline did not curate directions.

1. Butanoyl-CoA:oxygen 2-oxidoreductase, EC 1.3.3.6, 1.3.8.1, 1.3.8.7, 1.3.99.-, 1.3.99.2, 1.3.99.3
   H(+) + crotonoyl-CoA(4-) + FADH2 ⇌ H(+) + butanoyl-CoA + FAD  (intracellular)
   Genes: CHY_1602 or CHY_1732
   KEGG R01175

2. butanoyl-CoA:acetyl-CoA C-butanoyltransferase, EC 2.3.1.155, 2.3.1.16, 2.3.1.9
   CoA + 3-oxohexanoyl-CoA ⇌ acetyl-CoA(4-) + butanoyl-CoA  (intracellular)
   Genes: CHY_1288 or CHY_1355 or CHY_1604 or CHY_1738 or CHY_1608 or CHY_1743
   KEGG R01177

3. Hexanoyl-CoA:acetyl-CoA C-acyltransferase, EC 2.3.1.155, 2.3.1.16, 2.3.1.9
   CoA + 3-oxooctanoyl-CoA ⇌ acetyl-CoA(4-) + hexanoyl-CoA  (intracellular)
   Genes: CHY_1608 or CHY_1743
   KEGG R04747

4. Octanoyl-CoA:acetyl-CoA C-acyltransferase, EC 2.3.1.155, 2.3.1.16, 2.3.1.9
   CoA + 3-oxodecanoyl-CoA ⇌ acetyl-CoA(4-) + octanoyl-CoA(4-)  (intracellular)
   Genes: CHY_1608 or CHY_1743
   KEGG R03778

5. Decanoyl-CoA:acetyl-CoA C-acyltransferase, EC 2.3.1.155, 2.3.1.16, 2.3.1.9
   CoA + 3-oxolauroyl-CoA ⇌ acetyl-CoA(4-) + decanoyl-CoA  (intracellular)
   Genes: CHY_1608 or CHY_1743
   KEGG R04742

6. Lauroyl-CoA:acetyl-CoA C-acyltransferase, EC 2.3.1.155, 2.3.1.16, 2.3.1.9
   CoA + 3-oxotetradecanoyl-CoA ⇌ acetyl-CoA(4-) + lauroyl-CoA(4-)  (intracellular)
   Genes: CHY_1608 or CHY_1743
   KEGG R03858

7. myristoyl-CoA:acetylCoA C-myristoyltransferase, EC 2.3.1.155, 2.3.1.16, 2.3.1.9
   CoA + 3-oxopalmitoyl-CoA(4-) ⇌ acetyl-CoA(4-) + myristoyl-CoA(4-)  (intracellular)
   Genes: CHY_1608 or CHY_1743
   KEGG R03991

8. Acetyl-CoA:acetyl-CoA C-acetyltransferase, EC 2.3.1.16, 2.3.1.9
   CoA + acetoacetyl-CoA(4-) ⇌ 2 acetyl-CoA(4-)  (intracellular)
   Genes: CHY_1288 or CHY_1355 or CHY_1604 or CHY_1738
   KEGG R00238

9. Tetradecanoyl-CoA:(acceptor) 2,3-oxidoreductase, EC 1.3.3.6, 1.3.8.7, 1.3.8.8, 1.3.8.9, 1.3.99.-, 1.3.99.13, 1.3.99.3
   H(+) + myristoyl-CoA(4-) + FAD ⇌ H(+) + FADH2 + trans-tetradec-2-enoyl-CoA  (intracellular)
   Genes: CHY_1732
   KEGG R03990

10. Lauroyl-CoA:(acceptor) 2,3-oxidoreductase, EC 1.3.3.6, 1.3.8.7, 1.3.8.8, 1.3.99.-, 1.3.99.13, 1.3.99.3
   H(+) + lauroyl-CoA(4-) + FAD ⇌ H(+) + FADH2 + trans-dodec-2-enoyl-CoA(4-)  (intracellular)
   Genes: CHY_1732
   KEGG R03857

11. Decanoyl-CoA:(acceptor) 2,3-oxidoreductase, EC 1.3.3.6, 1.3.8.7, 1.3.8.8, 1.3.99.-, 1.3.99.13, 1.3.99.3
   H(+) + FADH2 + trans-dec-2-enoyl-CoA ⇌ H(+) + decanoyl-CoA + FAD  (intracellular)
   Genes: CHY_1732
   KEGG R04754

12. Octanoyl-CoA:oxygen 2-oxidoreductase, EC 1.3.3.6, 1.3.8.7, 1.3.8.8, 1.3.99.-, 1.3.99.13, 1.3.99.3
   H(+) + octanoyl-CoA(4-) + FAD ⇌ H(+) + FADH2 + trans-oct-2-enoyl-CoA  (intracellular)
   Genes: CHY_1732
   KEGG R03777

13. Hexanoyl-CoA:(acceptor) 2,3-oxidoreductase, EC 1.3.3.6, 1.3.8.1, 1.3.8.7, 1.3.8.8, 1.3.99.-, 1.3.99.13, 1.3.99.2, 1.3.99.3
   H(+) + FADH2 + trans-hex-2-enoyl-CoA ⇌ H(+) + hexanoyl-CoA + FAD  (intracellular)
   Genes: CHY_1602 or CHY_1732
   KEGG R04751

14. (S)-3-Hydroxybutanoyl-CoA:NAD+ oxidoreductase, EC 1.1.1.157, 1.1.1.211, 1.1.1.35
   H(+) + NADH(2-) + acetoacetyl-CoA(4-) ⇌ (S)-3-hydroxybutanoyl-CoA(4-) + NAD(+)  (intracellular)
   Genes: CHY_1609 or CHY_1292 or CHY_1603 or CHY_1740
   KEGG R01975

15. (S)-3-Hydroxybutanoyl-CoA hydro-lyase, EC 4.2.1.-, 4.2.1.116, 4.2.1.17, 4.2.1.55
   H2O + crotonoyl-CoA(4-) ⇌ (S)-3-hydroxybutanoyl-CoA(4-)  (intracellular)
   Genes: CHY_1293 or CHY_1601 or MetaCyc_GJCN_1735_MONOMER or MetaCyc_GJCN_2253_MONOMER
   KEGG R03026

16. (S)-hydroxyhexanoyl-CoA:NAD+ oxidoreductase, EC 1.1.1.211, 1.1.1.35
   H(+) + NADH(2-) + 3-oxohexanoyl-CoA ⇌ (S)-3-hydroxyhexanoyl-CoA + NAD(+)  (intracellular)
   Genes: CHY_1609
   KEGG R04748

17. (S)-hydroxyoctanoyl-CoA:NAD+ oxidoreductase, EC 1.1.1.211, 1.1.1.35
   H(+) + NADH(2-) + 3-oxooctanoyl-CoA ⇌ (S)-3-hydroxyoctanoyl-CoA + NAD(+)  (intracellular)
   Genes: CHY_1609
   KEGG R04745

18. (S)-hydroxydecanoyl-CoA:NAD+ oxidoreductase, EC 1.1.1.211, 1.1.1.35
   H(+) + NADH(2-) + 3-oxodecanoyl-CoA ⇌ (S)-3-hydroxydecanoyl-CoA + NAD(+)  (intracellular)
   Genes: CHY_1609
   KEGG R04743

19. (S)-Hydroxydecanoyl-CoA hydro-lyase, EC 4.2.1.17, 4.2.1.74
   H2O + trans-dec-2-enoyl-CoA ⇌ (S)-3-hydroxydecanoyl-CoA  (intracellular)
   Genes: MetaCyc_GJCN_1735_MONOMER or MetaCyc_GJCN_2253_MONOMER
   KEGG R04744

20. (S)-3-hydroxydodecanoyl-CoA:NAD+ oxidoreductase, EC 1.1.1.211, 1.1.1.35
   H(+) + NADH(2-) + 3-oxolauroyl-CoA ⇌ (S)-3-hydroxylauroyl-CoA + NAD(+)  (intracellular)
   Genes: CHY_1609
   KEGG R04741

21. primary_alcohol:NAD+ oxidoreductase, EC 1.1.1.1, 1.1.1.71
   H(+) + NADH(2-) + aldehyde ⇌ NAD(+) + a primary alcohol  (intracellular)
   Genes: CHY_0925
   KEGG R00623, R07326

22. (S)-3-Hydroxytetradecanoyl-CoA:NAD+ oxidoreductase, EC 1.1.1.211, 1.1.1.35
   H(+) + NADH(2-) + 3-oxotetradecanoyl-CoA ⇌ (S)-3-hydroxytetradecanoyl-CoA + NAD(+)  (intracellular)
   Genes: CHY_1609
   KEGG R04739

23. (S)-3-Hydroxyhexadecanoyl-CoA:NAD+ oxidoreductase, EC 1.1.1.211, 1.1.1.35
   H(+) + NADH(2-) + 3-oxopalmitoyl-CoA(4-) ⇌ NAD(+) + (S)-3-hydroxypalmitoyl-CoA  (intracellular)
   Genes: CHY_1609
   KEGG R04737

24. Palmitoyl-CoA:oxygen 2-oxidoreductase, EC 1.3.3.6, 1.3.8.7, 1.3.8.8, 1.3.8.9, 1.3.99.-, 1.3.99.13, 1.3.99.3
   H(+) + palmitoyl-CoA + FAD ⇌ H(+) + FADH2 + (E)-hexadec-2-enoyl-CoA  (intracellular)
   Genes: CHY_1732
   KEGG R01279

25. Palmitate:CoA ligase (AMP-forming), EC 6.2.1.12, 6.2.1.3
   diphosphate(3-) + AMP + palmitoyl-CoA ⇌ palmitate + CoA + ATP  (intracellular)
   Genes: CHY_0437 or CHY_0845 or CHY_1613 or CHY_1731 or CHY_1735 or CHY_2411 or MetaCyc_GJCN_1612_MONOMER
   KEGG R01280

Genes: CHY_1602, CHY_1732, CHY_1609, CHY_1292, CHY_1603, CHY_1740, CHY_1288, CHY_1355, CHY_1604, CHY_1738, CHY_1608, CHY_1743, CHY_0925, CHY_0437, CHY_0845, CHY_1613, CHY_1731, CHY_1735, CHY_2411, MetaCyc_GJCN_1612_MONOMER, CHY_1293, CHY_1601, MetaCyc_GJCN_1735_MONOMER, MetaCyc_GJCN_2253_MONOMER

Subsystem: Fatty acid degradation